NAD Metabolism in an organism or community that the file does not name
Subsystem of SRR9219922.asm1 (Gibbons-Lab/2021_microbiome_course_data), a genome-scale metabolic model of an organism or community that the file does not name. It holds 4 reactions and 3 genes.
The model file names no subsystems; reactions are grouped by the subsystem or pathway that their identifiers have in BiGG, VMH, KEGG or MetaCyc, so a group may be only a fragment of its pathway.

1. Deamino-NAD+ nucleotidohydrolase, EC 3.6.1.22, 3.6.1.9
   Deamino-NAD+ + H2O → AMP + 2 H+ + Nicotinate D-ribonucleotide  (cytosol)
   Genes: k141_81_18

2. Nicotinate-mononucleotide adenylyltransferase, EC 6.3.5.1
   ATP + Deamino-NAD+ + L-Glutamine + H2O → AMP + L-Glutamate + H+ + Nicotinamide adenine dinucleotide + Diphosphate  (cytosol)
   Genes: k141_408_19

3. Purine nucleoside phosphorylase, EC 2.4.2.1
   Phosphate + N Ribosylnicotinamide ⇌ H+ + Nicotinamide + Alpha-D-Ribose 1-phosphate  (cytosol)
   Genes: k141_73_56

4. Nucleotide phosphatase, EC 2.4.2.1
   H+ + Nicotinate + Alpha-D-Ribose 1-phosphate → Nicotinate D-ribonucleoside + Phosphate  (cytosol)